Citrate cycle (TCA cycle) in Saccharomyces cerevisiae
Subsystem of Saccharomyces cerevisiae-O-971.6734299392424 (SandraCastilloPriego/CarveFungi), a genome-scale metabolic model of Saccharomyces cerevisiae. It holds 9 reactions and 12 genes.
The model file names no subsystems; reactions are grouped by the subsystem or pathway that their identifiers have in BiGG, VMH, KEGG or MetaCyc, so a group may be only a fragment of its pathway.

1. (S)-malate:NAD+ oxidoreductase (1.1.1.37|1.1.1.299) (UF00231_C)
   (S)-malate + NAD(1-) => H+ + NADH(2-) + oxaloacetate(2-)  (cytosol)
   Genes: NP_014515.2 or NP_010205.1
   KEGG R00342

2. Succinate:CoA ligase (ADP-forming) (6.2.1.5) (UF02353_M)
   ADP(3-) + hydrogenphosphate + succinyl-CoA <=> ATP(4-) + coenzyme A(4-) + succinate(2-)  (mitochondrion)
   Genes: NP_011760.3
   KEGG R00405

3. Complex II (1.3.5.1) (UF00664_M), EC 1.3.5.4
   ubiquinone-6 + succinate(2-) => fumarate(2-) + ubiquinol-6  (mitochondrion)
   Genes: NP_012774.1 or NP_012490.1
   KEGG R02164

4. (S)-malate hydro-lyase (fumarate-forming) (4.2.1.2) (UF02089_M)
   fumarate(2-) + water => (S)-malate  (mitochondrion)
   Genes: NP_015061.1
   KEGG R01082

5. (S)-malate:NAD+ oxidoreductase (1.1.1.37|1.1.1.299) (UF00231_M)
   (S)-malate + NAD(1-) <=> H+ + NADH(2-) + oxaloacetate(2-)  (mitochondrion)
   Genes: NP_012838.1
   KEGG R00342

6. acetyl-CoA:oxaloacetate C-acetyltransferase (thioester-hydrolysing) (2.3.3.1|2.3.3.3|2.3.3.16) (UF01062_M)
   acetyl-CoA(4-) + water + oxaloacetate(2-) => citrate(3-) + coenzyme A(4-) + H+  (mitochondrion)
   Genes: NP_015325.1 or NP_014398.1
   KEGG R00351

7. citrate hydro-lyase (cis-aconitate-forming) (4.2.1.3) (UF02094_M)
   citrate(3-) <=> cis-aconitate(3-) + water  (mitochondrion)
   Genes: NP_013407.1
   KEGG R01325

8. isocitrate hydro-lyase (cis-aconitate-forming) (4.2.1.3) (UF02095_M)
   cis-aconitate(3-) + water <=> isocitric acid  (mitochondrion)
   Genes: NP_013407.1
   KEGG R01900

9. isocitrate:NAD+ oxidoreductase (decarboxylating) (1.1.1.41|1.1.1.286) (UF00248_M)
   isocitric acid + NAD(1-) => 2-oxoglutarate + carbon dioxide + NADH(2-)  (mitochondrion)
   Genes: NP_014361.1 or NP_014779.1
   KEGG R00709

Genes: NP_012838.1, NP_014515.2, NP_010205.1, NP_014361.1, NP_014779.1, NP_012774.1, NP_012490.1, NP_015325.1, NP_014398.1, NP_015061.1, NP_013407.1, NP_011760.3